One subsystem of AGORA2 Escherichia coli TA124, a genome-scale metabolic model of Escherichia coli TA124, version 2.01: 18 reactions and 16 genes.

reaction | equation | compartment | EC | gene rule | PMID
L-aspartate oxidase | L-aspartate + H2O + O2 → Hydrogen peroxide + Ammonium + Oxaloacetate | cytosol | 1.4.3.16 | ESRG_RS12320 | -
L-aspartate oxidase | L-aspartate + Fumarate → H+ + Iminoaspartate + Succinate | cytosol | 1.4.3.16 | - | -
quinolinate synthase | Dihydroxyacetone phosphate + Iminoaspartate → 2 H2O + phosphate + quinolinate(2-) | cytosol | 4.1.99.- | 656435.3.763.peg | -
Nicotinate-Nucleotide Diphosphorylase (Carboxylating) | 2 H+ + 5-Phospho-alpha-D-ribose 1-diphosphate + quinolinate(2-) → CO2 + Nicotinate D-ribonucleotide + Diphosphate | cytosol | 2.4.2.19 | 656435.3.1428.peg | -
Nicotinate-Nucleotide Adenylyltransferase | ATP + H+ + Nicotinate D-ribonucleotide → Deamino-NAD+ + Diphosphate | cytosol | 2.7.7.1, 2.7.7.18 | 656435.3.3425.peg | -
NAD synthase (nh3) | ATP + Deamino-NAD+ + Ammonium → AMP + H+ + NAD+ + Diphosphate | cytosol | 6.3.1.5, 6.3.5.1 | 656435.3.2713.peg | -
Nicotinate-nucleotide dimethylbenzimidazole phosphoribosyltransferase | 5,6-Dimethylbenzimidazole + Nicotinate D-ribonucleotide → N1-(5-Phospho-alpha-D-ribosyl)-5,6-dimethylbenzimidazole + H+ + Nicotinate | cytosol | 2.4.2.21 | ESRG_RS14330 | -
NAPRTase | H+ + Nicotinate + 5-Phospho-alpha-D-ribose 1-diphosphate → Nicotinate D-ribonucleotide + Diphosphate | cytosol | 2.4.2.11 | ESRG_RS17585 | -
Nicotinate D-Ribonucleotide Phosphohydrolase | H2O + Nicotinate D-ribonucleotide → Nicotinate D-ribonucleoside + phosphate | cytosol | 3.1.3.-, 3.1.3.5 | ESRG_RS07205 | -
nucleotide phosphatase | H+ + Nicotinate + alpha-D-Ribose 1-phosphate ⇌ Nicotinate D-ribonucleoside + phosphate | cytosol | 2.4.2.1 | ESRG_RS14970 | -
L-aspartate oxidase | L-aspartate + O2 → Hydrogen peroxide + H+ + Iminoaspartate | cytosol | 1.4.3.16 | 656435.3.2152.peg | -
NAD Kinase | ATP + NAD+ → ADP + H+ + NADP+ | cytosol | 2.7.1.23 | ESRG_RS19120 | -
NAD kinase (dTTP) | dTTP + NAD+ → dTDP + H+ + NADP+ | cytosol | 2.7.1.23 | ESRG_RS19120 | -
nicotinamide-nucleotide adenylyltransferase | ATP + H+ + NMN → NAD+ + Diphosphate | cytosol | 2.7.7.1, 2.7.7.18 | ESRG_RS15000 | -
NMN phosphatase | ADP + H+ + NMN → ATP + N-Ribosylnicotinamide | cytosol | 3.1.3.2 | ESRG_RS15000 | -
Purine-Nucleoside Phosphorylase | phosphate + N-Ribosylnicotinamide ⇌ H+ + Nicotinamide + alpha-D-Ribose 1-phosphate | cytosol | 2.4.2.-, 2.4.2.1 | ESRG_RS14970 | -
nicotinamidase | H2O + Nicotinamide → Nicotinate + Ammonium | cytosol | 3.5.1.19 | ESRG_RS10510 | -
NAD(P) transhydrogenase (B-specific) | NAD+ + NADPH ⇌ NADH + NADP+ | cytosol | 1.6.1.1 | ESRG_RS05210 or ESRG_RS10365 or ESRG_RS10370 | -

Genes: ESRG_RS12320, 656435.3.2152.peg, ESRG_RS19120, 656435.3.2713.peg, ESRG_RS17585, ESRG_RS15000, ESRG_RS10510, 656435.3.3425.peg, ESRG_RS14330, 656435.3.1428.peg, ESRG_RS14970, ESRG_RS07205, 656435.3.763.peg, ESRG_RS05210, ESRG_RS10365, ESRG_RS10370

Subsystem: NAD metabolism